Purine metabolism in Tistrella mobilis KA081020-065
Subsystem of KBase model GCF_000264455.2, a genome-scale metabolic model of Tistrella mobilis KA081020-065. It holds 58 reactions and 53 genes.
The model file names no subsystems; reactions are grouped by the subsystem or pathway that their identifiers have in BiGG, VMH, KEGG or MetaCyc, so a group may be only a fragment of its pathway.

reaction | equation | compartment | EC | gene rule | PMID
guanosine-3',5'-bis(diphosphate) 3'-diphosphohydrolase | H2O + Guanosine 3',5'-bis(diphosphate) → PPi + GDP | cytosol | 3.1.7.2 | TMO_RS08000 | -
ATP:AMP phosphotransferase | ATP + AMP + H+ ⇌ 2 ADP | cytosol | 2.7.4.3 | TMO_RS13150 | -
AMP phosphoribohydrolase | H2O + AMP ⇌ ribose-5-phosphate + Adenine | cytosol | 3.2.2.4 | TMO_RS25825 | -
Adenine aminohydrolase | H2O + H+ + Adenine → NH3 + HYXN | cytosol | 3.5.4.2 | TMO_RS01600 | -
IMP:diphosphate phospho-D-ribosyltransferase | PRPP + HYXN → PPi + H+ + IMP | cytosol | 2.4.2.8 | TMO_RS00675 | -
IMP:L-aspartate ligase (GDP-forming) | GTP + L-Aspartate + IMP → Phosphate + GDP + 2 H+ + Adenylosuccinate | cytosol | 6.3.4.4 | TMO_RS04635 | -
N6-(1,2-dicarboxyethyl)AMP AMP-lyase (fumarate-forming) | Adenylosuccinate ⇌ AMP + Fumarate | cytosol | 4.3.2.2 | TMO_RS11345 | -
1-(5'-Phosphoribosyl)-5-amino-4-(N-succinocarboxamide)-imidazole AMP-lyase | SAICAR ⇌ H+ + Fumarate + AICAR | cytosol | 4.3.2.2 | TMO_RS11345 | -
10-Formyltetrahydrofolate:5'-phosphoribosyl-5-amino-4-imidazolecarboxamide formyltransferase | 10-Formyltetrahydrofolate + AICAR ⇌ Tetrahydrofolate + FAICAR | cytosol | 2.1.2.3 | TMO_RS15715 | -
10-Formyltetrahydrofolate:5'-phosphoribosylglycinamide formyltransferase | 10-Formyltetrahydrofolate + GAR ⇌ H+ + Tetrahydrofolate + N-Formyl-GAR | cytosol | 2.1.2.2 | TMO_RS09260 | -
5'-Phosphoribosylformylglycinamide:L-glutamine amido-ligase (ADP-forming) | H2O + ATP + L-Glutamine + N-Formyl-GAR → ADP + Phosphate + L-Glutamate + H+ + 5'-Phosphoribosylformylglycinamidine | cytosol | 6.3.5.3 | TMO_RS11375 and TMO_RS11380 | -
2-(Formamido)-N1-(5-phosphoribosyl)acetamidine cyclo-ligase (ADP-forming) | ATP + 5'-Phosphoribosylformylglycinamidine ⇌ ADP + Phosphate + H+ + AIR | cytosol | 6.3.3.1 | TMO_RS09255 | -
IMP 1,2-hydrolase (decyclizing) | H2O + IMP ⇌ FAICAR | cytosol | 2.1.2.3, 3.5.4.10 | TMO_RS15715 | -
Inosine 5'-monophosphate phosphohydrolase | H2O + IMP → Phosphate + Inosine | cytosol | 3.1.3.5, 3.1.3.99 | TMO_RS24750 | -
inosine:phosphate alpha-D-ribosyltransferase | Phosphate + Inosine ⇌ HYXN + Ribose 1-phosphate | cytosol | 2.4.2.1, 2.4.2.15 | TMO_RS00610 | -
hypoxanthine:NAD+ oxidoreductase | H2O + NAD + HYXN ⇌ NADH + H+ + XAN | cytosol | 1.17.1.4 | TMO_RS19405 or TMO_RS19400 | -
xanthine:NAD+ oxidoreductase | H2O + NAD + XAN → NADH + H+ + Urate | cytosol | 1.1.1.204, 1.17.1.4 | TMO_RS19405 or TMO_RS19400 | -
Xanthosine ribohydrolase | H2O + Xanthosine ⇌ D-Ribose + XAN | cytosol | 3.2.2.1, 3.2.2.8 | TMO_RS03140 | -
Adenosine ribohydrolase | H2O + Adenosine ⇌ D-Ribose + Adenine | cytosol | 3.2.2.1, 3.2.2.7, 3.2.2.8 | TMO_RS03140 | -
Inosine ribohydrolase | H2O + Inosine ⇌ D-Ribose + HYXN | cytosol | 3.2.2.1, 3.2.2.2, 3.2.2.8 | TMO_RS03140 | -
Guanosine ribohydrolase | H2O + Guanosine ⇌ D-Ribose + Guanine | cytosol | 3.2.2.1, 3.2.2.8 | TMO_RS03140 | -
guanosine:phosphate alpha-D-ribosyltransferase | Phosphate + Guanosine ⇌ Guanine + Ribose 1-phosphate | cytosol | 2.4.2.1, 2.4.2.15 | TMO_RS00610 | -
GMP:diphosphate 5-phospho-alpha-D-ribosyltransferase | PRPP + Guanine → PPi + H+ + GMP | cytosol | 2.4.2.22, 2.4.2.7, 2.4.2.8 | TMO_RS00675 | -
Guanosine 5'-monophosphate phosphohydrolase | H2O + GMP → Phosphate + Guanosine | cytosol | 3.1.3.5 | TMO_RS24750 | -
ATP:GMP phosphotransferase | ATP + H+ + GMP ⇌ ADP + GDP | cytosol | 2.7.4.8 | TMO_RS09325 and TMO_RS10540 | -
Deoxyguanosine:orthophosphate ribosyltransferase | Phosphate + Deoxyguanosine ⇌ Guanine + deoxyribose-1-phosphate | cytosol | 2.4.2.1, 2.4.2.4 | TMO_RS00610 | -
Deoxyadenosine:orthophosphate ribosyltransferase | Phosphate + Deoxyadenosine ⇌ Adenine + deoxyribose-1-phosphate | cytosol | 2.4.2.1 | TMO_RS00610 | -
AMP:diphosphate phospho-D-ribosyltransferase | PRPP + Adenine → PPi + AMP + H+ | cytosol | 2.4.2.7, 2.4.2.8 | TMO_RS04970 | -
Adenosine:phosphate alpha-D-ribosyltransferase | Phosphate + Adenosine ⇌ Adenine + Ribose 1-phosphate | cytosol | 2.4.2.1 | TMO_RS00610 | -
Xanthosine:orthophosphate ribosyltransferase | Phosphate + Xanthosine ⇌ XAN + Ribose 1-phosphate | cytosol | 2.4.2.-, 2.4.2.1 | TMO_RS00610 | -
XMP:pyrophosphate phosphoribosyltransferase | PRPP + XAN → PPi + H+ + XMP | cytosol | 2.4.2.22, 2.4.2.8 | TMO_RS00675 | -
Xanthosine-5'-phosphate:L-glutamine amido-ligase (AMP-forming) | H2O + ATP + L-Glutamine + XMP → PPi + AMP + L-Glutamate + 3 H+ + GMP | cytosol | 6.3.5.2 | TMO_RS07275 | -
Xanthosine 5'-phosphate phosphohydrolase | H2O + XMP → Phosphate + Xanthosine | cytosol | 3.1.3.5 | TMO_RS24750 | -
IMP:NAD+ oxidoreductase | H2O + NAD + IMP ⇌ NADH + H+ + XMP | cytosol | 1.1.1.205 | TMO_RS12300 and TMO_RS07240 | -
Deoxyinosine:orthophosphate ribosyltransferase | Phosphate + Deoxyinosine ⇌ HYXN + deoxyribose-1-phosphate | cytosol | 2.4.2.1, 2.4.2.4 | TMO_RS00610 | -
1-(5-Phospho-D-ribosyl)-5-amino-4-imidazolecarboxylate carboxy-lyase | H+ + 5'-Phosphoribosyl-4-carboxy-5-aminoimidazole → CO2 + AIR | cytosol | 4.1.1.21 | (TMO_RS04235 and TMO_RS04230) or TMO_RS04230 or TMO_RS04235 | -
2'-Deoxyguanosine 5'-monophosphate phosphohydrolase | H2O + dGMP → Phosphate + Deoxyguanosine | cytosol | 3.1.3.5 | TMO_RS24750 | -
Allantoate amidinohydrolase | H2O + Allantoate ⇌ Urea + Ureidoglycolate | cytosol | 3.5.3.4 | TMO_RS26110 | -
Urea amidohydrolase | H2O + 2 H+ + Urea → CO2 + 2 NH3 | cytosol | 3.5.1.5 | (TMO_RS08690 and TMO_RS08685 and TMO_RS08695) or (TMO_RS08705 and TMO_RS29260 and TMO_RS08710 and TMO_RS29255) | -
(S)-ureidoglycolate amidohydrolase (decarboxylating) | H2O + 2 H+ + Ureidoglycolate → CO2 + 2 NH3 + Glyoxalate | cytosol | 3.5.1.116, 3.5.3.19 | TMO_RS26115 | -
rxn04457 | 5-Hydroxy-2-oxo-4-ureido-2,5-dihydro-1H-imidazole-5-carboxylate → CO2 + (R)-Allantoin | cytosol | - | - | -
5-phosphoribosylamine:diphosphate phospho-alpha-D-ribosyltransferase (glutamate-amidating) | H2O + L-Glutamine + PRPP → PPi + L-Glutamate + H+ + 5-Phosphoribosylamine | cytosol | 2.4.2.14 | TMO_RS09445 | -
5-Phospho-D-ribosylamine:glycine ligase (ADP-forming) | ATP + Glycine + 5-Phosphoribosylamine → ADP + Phosphate + H+ + GAR | cytosol | 6.3.4.13 | TMO_RS14485 | -
ATP:GDP phosphotransferase | ATP + GDP ⇌ ADP + GTP | cytosol | 2.7.4.6 | TMO_RS09265 | -
Adenosine 5'-monophosphate phosphohydrolase | H2O + AMP → Phosphate + Adenosine | cytosol | 3.1.3.5 | TMO_RS24750 | -
ATP:(d)GMP phosphotransferase | ATP + H+ + dGMP ⇌ ADP + dGDP | cytosol | 2.7.4.12, 2.7.4.8 | TMO_RS09325 and TMO_RS10540 | -
ATP:dGDP phosphotransferase | ATP + dGDP ⇌ ADP + dGTP | cytosol | 2.7.4.6 | TMO_RS09265 | -
1-(5-Phosphoribosyl)-5-amino-4-carboxyimidazole:L-aspartate ligase (ADP-forming) | ATP + L-Aspartate + 5'-Phosphoribosyl-4-carboxy-5-aminoimidazole → ADP + Phosphate + H+ + SAICAR | cytosol | 6.3.2.6 | TMO_RS11370 | -
ATP:IDP phosphotransferase | ATP + IDP ⇌ ADP + ITP | cytosol | 2.7.4.6 | TMO_RS09265 | -
ADPribose ribophosphohydrolase | H2O + ADPribose → AMP + 2 H+ + ribose-5-phosphate | cytosol | 3.6.1.-, 3.6.1.13, 3.6.1.21 | TMO_RS24615 | -
2'-Deoxyadenosine 5'-diphosphate:oxidized-thioredoxin 2'-oxidoreductase | ADP + trdrd → H2O + dADP + trdox | cytosol | 1.17.4.1 | TMO_RS12120 | -
ATP:dAMP phosphotransferase | ATP + H+ + dAMP ⇌ ADP + dADP | cytosol | 2.7.4.11, 2.7.4.3 | TMO_RS13150 | -
ATP:dADP phosphotransferase | ATP + dADP ⇌ ADP + dATP | cytosol | 2.7.4.6 | TMO_RS09265 | -
ATP:sulfate adenylyltransferase | ATP + Sulfate ⇌ PPi + APS | cytosol | 2.7.7.4 | TMO_RS03485 | -
ATP:GTP 3'-diphosphotransferase | ATP + GTP ⇌ AMP + 2 H+ + Guanosine 5'-triphosphate,3'-diphosphate | cytosol | 2.7.6.5 | TMO_RS08000 | -
ATP diphosphate-lyase (cyclizing; 3',5'-cyclic-AMP-forming) | ATP → PPi + H+ + cAMP | cytosol | 4.6.1.1 | (TMO_RS21830 and TMO_RS27695 and TMO_RS17700 and TMO_RS13725 and TMO_RS29575 and TMO_RS15660 and TMO_RS11340 and TMO_RS29545 and TMO_RS01030 and TMO_RS27410 and TMO_RS15290 and TMO_RS27255) or (TMO_RS21830 and TMO_RS17700 and TMO_RS27695 and TMO_RS29575 and TMO_RS15660 and TMO_RS13725 and TMO_RS11340 and TMO_RS29545 and TMO_RS01030 and TMO_RS27410 and TMO_RS15290 and TMO_RS27255) | -
2'-Deoxyadenosine 5'-monophosphate phosphohydrolase | H2O + dAMP → Phosphate + Deoxyadenosine | cytosol | 3.1.3.5 | TMO_RS24750 | -
2'-Deoxyguanosine 5'-diphosphate:oxidized-thioredoxin 2'-oxidoreductase | GDP + trdrd → H2O + dGDP + trdox | cytosol | 1.17.4.1 | TMO_RS12120 | -